One subsystem of irrev_iPiccel954_patched_WT_Air (pnnl/p_celeri_GEM), a genome-scale metabolic model of an organism or community that the file does not name: 28 reactions and 21 genes.

- 2-Oxoglutarate + O2 + L-Proline -> trans-4-Hydroxy-L-proline (protein-linked) + CO2 + Succinate in the cytosol. prolyl_4-hydroxylase (EC 1.14.11.2), encoded by GENE4065979 or GENE4068725 or GENE4064765 or GENE4066684 or GENE4064765 or GENE4068725 or GENE4065979 or GENE4066684 or GENE4067484 or GENE4068725 or GENE4064765 or GENE4065979 or GENE4066684 or GENE4067484 or GENE4068725 or GENE4064765 or GENE4065979 or GENE4066684 or GENE4067484 or GENE4068725 or GENE4064765 or GENE4065979 or GENE4066684 or GENE4065979 or GENE4064765 or GENE4068725 or GENE4066684 or GENE4067484 or GENE4068725 or GENE4064765 or GENE4065979 or GENE4066684 or GENE4067484 or GENE4068725 or GENE4064765 or GENE4065979 or GENE4066684 or GENE4067484 or GENE4065979 or GENE4068725 or GENE4064765 or GENE4066684 or GENE4067484 or GENE4068725 or GENE4064765 or GENE4065979 or GENE4066684 or GENE4067484 or GENE4064765 or GENE4068725 or GENE4065979 or GENE4066684 or GENE4067484 or GENE4065979 or GENE4068725 or GENE4064765 or GENE4066684 or GENE4067484. Rhea 51508, 51509; KEGG R01252; MetaNetX MNXR103186.
- Asn(-b1)GlcNAc(4-b1)GlcNAc(4-b1)Man[(6-a1)Man[(6-a1)Man(2-a1)Man](3-a1)Man(2-a1)Man](3-a1)Man(2-a1)Man(2-a1)Man + H2O -> Asn(-b1)GlcNAc(4-b1)GlcNAc(4-b1)Man[(6-a1)Man[(6-a1)Man(2-a1)Man](3-a1)Man](3-a1)Man(2-a1)Man(2-a1)Man + D-Mannose in the cytosol. mannosyl-oligosaccharide 1,2-alpha-mannosidase (asnglcnacglcnacman(man(manman)man)manmanman), encoded by GENE4062062 or GENE4068432 or GENE4062332 or GENE4062062 or GENE4068432 or GENE4062332 or GENE4062332. MetaNetX MNXR101637.
- PP-Dol(-a1)GlcNAc(4-b1)GlcNAc + GDP-D-mannose -> PP-Dol(-a1)GlcNAc(4-b1)GlcNAc(4-b1)Man + GDP in the cytosol. chitobiosyldiphosphodolichol_beta-mannosyltransferase, encoded by GENE4067985. MetaNetX MNXR96233.
- PP-Dol(-a1)GlcNAc(4-b1)GlcNAc(4-b1)Man + GDP-D-mannose -> PP-Dol(-a1)GlcNAc(4-b1)GlcNAc(4-b1)Man(3-a1)Man + GDP in the cytosol. alpha-1,3-mannosyltransferase_(doldpglcnacglcnacmanman), encoded by GENE4065899. MetaNetX MNXR99777.
- PP-Dol(-a1)GlcNAc(4-b1)GlcNAc(4-b1)Man(3-a1)Man + GDP-D-mannose -> PP-Dol(-a1)GlcNAc(4-b1)GlcNAc(4-b1)Man[(6-a1)Man](3-a1)Man + GDP in the cytosol. alpha-1,6-mannosyltransferase_(doldpglcnacglcnacman(man)man), encoded by GENE4065899. MetaNetX MNXR99823.
- PP-Dol(-a1)GlcNAc(4-b1)GlcNAc(4-b1)Man[(6-a1)Man](3-a1)Man + GDP-D-mannose -> PP-Dol(-a1)GlcNAc(4-b1)GlcNAc(4-b1)Man[(6-a1)Man](3-a1)Man(2-a1)Man + GDP in the cytosol. alpha-1,2-mannosyltransferase_(doldpglcnacglcnacman(man)manman), encoded by GENE4067416. MetaNetX MNXR99767.
- PP-Dol(-a1)GlcNAc(4-b1)GlcNAc(4-b1)Man[(6-a1)Man](3-a1)Man(2-a1)Man + GDP-D-mannose -> PP-Dol(-a1)GlcNAc(4-b1)GlcNAc(4-b1)Man[(6-a1)Man](3-a1)Man(2-a1)Man(2-a1)Man + GDP in the cytosol. alpha-1,2-mannosyltransferase_(doldpglcnacglcnacman(man)manmanman), encoded by GENE4067416. MetaNetX MNXR99771.
- PP-Dol(-a1)GlcNAc(4-b1)GlcNAc(4-b1)Man[(6-a1)Man](3-a1)Man(2-a1)Man(2-a1)Man + Dolichyl phosphate D-mannose -> PP-Dol(-a1)GlcNAc(4-b1)GlcNAc(4-b1)Man[(6-a1)Man(3-a1)Man](3-a1)Man(2-a1)Man(2-a1)Man + Dolichol phosphate in the cytosol. dolichyl-phosphate-mannose-glycolipid alpha-mannosyltransferase (doldpglcnacglcnacman(manman)manmanman), encoded by GENE4062416. MetaNetX MNXR97729.
- PP-Dol(-a1)GlcNAc(4-b1)GlcNAc(4-b1)Man[(6-a1)Man(3-a1)Man](3-a1)Man(2-a1)Man(2-a1)Man + Dolichyl phosphate D-mannose -> PP-Dol(-a1)GlcNAc(4-b1)GlcNAc(4-b1)Man[(6-a1)Man(3-a1)Man(2-a1)Man](3-a1)Man(2-a1)Man(2-a1)Man + Dolichol phosphate in the cytosol. alpha-1,2-mannosyltransferase_(doldpglcnacglcnacman(manmanman)manmanman), no gene assigned. MetaNetX MNXR99775.
- PP-Dol(-a1)GlcNAc(4-b1)GlcNAc(4-b1)Man[(6-a1)Man(3-a1)Man(2-a1)Man](3-a1)Man(2-a1)Man(2-a1)Man + Dolichyl phosphate D-mannose -> PP-Dol(-a1)GlcNAc(4-b1)GlcNAc(4-b1)Man[(6-a1)Man[(6-a1)Man](3-a1)Man(2-a1)Man](3-a1)Man(2-a1)Man(2-a1)Man + Dolichol phosphate in the cytosol. dolichyl-phosphate-mannose-glycolipid alpha-mannosyltransferase (doldpglcnacglcnacman(man(man)manman)manmanman), no gene assigned. MetaNetX MNXR97733.
- PP-Dol(-a1)GlcNAc(4-b1)GlcNAc(4-b1)Man[(6-a1)Man[(6-a1)Man](3-a1)Man(2-a1)Man](3-a1)Man(2-a1)Man(2-a1)Man + Dolichyl phosphate D-mannose -> PP-Dol(-a1)GlcNAc(4-b1)GlcNAc(4-b1)Man[(6-a1)Man[(6-a1)Man(2-a1)Man](3-a1)Man(2-a1)Man](3-a1)Man(2-a1)Man(2-a1)Man + Dolichol phosphate in the cytosol. alpha-1,2-mannosyltransferase_(doldpglcnacglcnacman(man(manman)manman)manmanman), no gene assigned. MetaNetX MNXR99776.
- PP-Dol(-a1)GlcNAc(4-b1)GlcNAc(4-b1)Man[(6-a1)Man[(6-a1)Man(2-a1)Man](3-a1)Man(2-a1)Man](3-a1)Man(2-a1)Man(2-a1)Man + Dolichyl beta-D-glucosyl phosphate -> PP-Dol(-a1)GlcNAc(4-b1)GlcNAc(4-b1)Man[(6-a1)Man[(6-a1)Man(2-a1)Man](3-a1)Man(2-a1)Man](3-a1)Man(2-a1)Man(2-a1)Man(3-a1)Glc + Dolichol phosphate in the cytosol. alpha-1,3-glucosyltransferase_(doldpglcnacglcnacman(man(manman)manman)manmanmanglc), encoded by GENE4067640 or GENE4066717. MetaNetX MNXR97712.
- PP-Dol(-a1)GlcNAc(4-b1)GlcNAc(4-b1)Man[(6-a1)Man[(6-a1)Man(2-a1)Man](3-a1)Man(2-a1)Man](3-a1)Man(2-a1)Man(2-a1)Man(3-a1)Glc + Dolichyl beta-D-glucosyl phosphate -> PP-Dol(-a1)GlcNAc(4-b1)GlcNAc(4-b1)Man[(6-a1)Man[(6-a1)Man(2-a1)Man](3-a1)Man(2-a1)Man](3-a1)Man(2-a1)Man(2-a1)Man(3-a1)Glc(3-a1)Glc + Dolichol phosphate in the cytosol. alpha-1,3-glucosyltransferase_(doldpglcnacglcnacman(man(manman)manman)manmanmanglcglc), encoded by GENE4066717 or GENE4067640. MetaNetX MNXR97716.
- PP-Dol(-a1)GlcNAc(4-b1)GlcNAc(4-b1)Man[(6-a1)Man[(6-a1)Man(2-a1)Man](3-a1)Man(2-a1)Man](3-a1)Man(2-a1)Man(2-a1)Man(3-a1)Glc(3-a1)Glc + Dolichyl beta-D-glucosyl phosphate -> PP-Dol(-a1)GlcNAc(4-b1)GlcNAc(4-b1)Man[(6-a1)Man[(6-a1)Man(2-a1)Man](3-a1)Man(2-a1)Man](3-a1)Man(2-a1)Man(2-a1)Man(3-a1)Glc(3-a1)Glc(2-a1)Glc + Dolichol phosphate in the cytosol. alpha-1,2-glucosyltransferase_(doldpglcnacglcnacman(man(manman)manman)manmanmanglcglcglc), no gene assigned. MetaNetX MNXR97720.
- protein-linked asparagine residue (N-glycosylation site) + PP-Dol(-a1)GlcNAc(4-b1)GlcNAc(4-b1)Man[(6-a1)Man[(6-a1)Man(2-a1)Man](3-a1)Man(2-a1)Man](3-a1)Man(2-a1)Man(2-a1)Man(3-a1)Glc(3-a1)Glc(2-a1)Glc -> Asn(-b1)GlcNAc(4-b1)GlcNAc(4-b1)Man[(6-a1)Man[(6-a1)Man(2-a1)Man](3-a1)Man(2-a1)Man](3-a1)Man(2-a1)Man(2-a1)Man(3-a1)Glc(3-a1)Glc(2-a1)Glc + Dolichyl diphosphate in the cytosol. dolichyl-diphosphooligosaccharide-protein_glycotransferase, no gene assigned. MetaNetX MNXR97690.
- Asn(-b1)GlcNAc(4-b1)GlcNAc(4-b1)Man[(6-a1)Man[(6-a1)Man(2-a1)Man](3-a1)Man(2-a1)Man](3-a1)Man(2-a1)Man(2-a1)Man(3-a1)Glc(3-a1)Glc(2-a1)Glc + H2O -> Asn(-b1)GlcNAc(4-b1)GlcNAc(4-b1)Man[(6-a1)Man[(6-a1)Man(2-a1)Man](3-a1)Man(2-a1)Man](3-a1)Man(2-a1)Man(2-a1)Man(3-a1)Glc(3-a1)Glc + alpha-D-glucose in the cytosol. mannosyl-oligosaccharide glucosidase (asnglcnacglcnacman(man(manman)manman)manmanmanglcglc) (glc-A), encoded by GENE4067022. MetaNetX MNXR101500.
- Asn(-b1)GlcNAc(4-b1)GlcNAc(4-b1)Man[(6-a1)Man[(6-a1)Man(2-a1)Man](3-a1)Man(2-a1)Man](3-a1)Man(2-a1)Man(2-a1)Man(3-a1)Glc(3-a1)Glc + H2O -> Asn(-b1)GlcNAc(4-b1)GlcNAc(4-b1)Man[(6-a1)Man[(6-a1)Man(2-a1)Man](3-a1)Man(2-a1)Man](3-a1)Man(2-a1)Man(2-a1)Man(3-a1)Glc + alpha-D-glucose in the cytosol. glucan 1,3-alpha-glucosidase (asnglcnacglcnacman(man(manman)manman)manmanmanglc) (glc-A), encoded by GENE4064889. MetaNetX MNXR101503.
- Asn(-b1)GlcNAc(4-b1)GlcNAc(4-b1)Man[(6-a1)Man[(6-a1)Man(2-a1)Man](3-a1)Man(2-a1)Man](3-a1)Man(2-a1)Man(2-a1)Man(3-a1)Glc + H2O -> Asn(-b1)GlcNAc(4-b1)GlcNAc(4-b1)Man[(6-a1)Man[(6-a1)Man(2-a1)Man](3-a1)Man(2-a1)Man](3-a1)Man(2-a1)Man(2-a1)Man + alpha-D-glucose in the cytosol. glucan 1,3-alpha-glucosidase (asnglcnacglcnacman(man(manman)manman)manmanman) (glc-A), encoded by GENE4064889. MetaNetX MNXR101509.
- Asn(-b1)GlcNAc(4-b1)GlcNAc(4-b1)Man[(6-a1)Man[(6-a1)Man(2-a1)Man](3-a1)Man(2-a1)Man](3-a1)Man(2-a1)Man(2-a1)Man + 4 H2O -> Asn(-b1)GlcNAc(4-b1)GlcNAc(4-b1)Man[(6-a1)Man[(6-a1)Man](3-a1)Man](3-a1)Man + 4 D-Mannose in the cytosol. mannosyl-oligosaccharide 1,2-alpha-mannosidase (asnglcnacglcnacman(man(man)man)man), encoded by GENE4062062 or GENE4068432 or GENE4062332 or GENE4062062 or GENE4068432 or GENE4062332 or GENE4062332. MetaNetX MNXR101635.
- Asn(-b1)GlcNAc(4-b1)GlcNAc(4-b1)Man[(6-a1)Man[(6-a1)Man](3-a1)Man](3-a1)Man + 2 H2O -> Asn(-b1)GlcNAc(4-b1)GlcNAc(4-b1)Man[(6-a1)Man](3-a1)Man + 2 D-Mannose in the cytosol. mannosyl-oligosaccharide 1,3-1,6-alpha-mannosidase (asnglcnacglcnacman(man)man), no gene assigned. MetaNetX MNXR101636.
- Asn(-b1)GlcNAc(4-b1)GlcNAc(4-b1)Man[(6-a1)Man[(6-a1)Man(2-a1)Man](3-a1)Man(2-a1)Man](3-a1)Man(2-a1)Man(2-a1)Man(3-a1)Glc + H2O -> Asn(-b1)GlcNAc(4-b1)GlcNAc(4-b1)Man[(6-a1)Man[(6-a1)Man(2-a1)Man](3-a1)Man(2-a1)Man](3-a1)Man(2-a1)Man(2-a1)Man + beta-D-glucose in the cytosol. glucan 1,3-alpha-glucosidase (asnglcnacglcnacman(man(manman)manman)manmanman) (glc-B), encoded by GENE4064889. MetaNetX MNXR138597.
- Asn(-b1)GlcNAc(4-b1)GlcNAc(4-b1)Man[(6-a1)Man[(6-a1)Man(2-a1)Man](3-a1)Man(2-a1)Man](3-a1)Man(2-a1)Man(2-a1)Man(3-a1)Glc(3-a1)Glc + H2O -> Asn(-b1)GlcNAc(4-b1)GlcNAc(4-b1)Man[(6-a1)Man[(6-a1)Man(2-a1)Man](3-a1)Man(2-a1)Man](3-a1)Man(2-a1)Man(2-a1)Man(3-a1)Glc + beta-D-glucose in the cytosol. glucan 1,3-alpha-glucosidase (asnglcnacglcnacman(man(manman)manman)manmanmanglc) (glc-B), encoded by GENE4064889. MetaNetX MNXR138596.
- Asn(-b1)GlcNAc(4-b1)GlcNAc(4-b1)Man[(6-a1)Man[(6-a1)Man(2-a1)Man](3-a1)Man(2-a1)Man](3-a1)Man(2-a1)Man(2-a1)Man(3-a1)Glc(3-a1)Glc(2-a1)Glc + H2O -> Asn(-b1)GlcNAc(4-b1)GlcNAc(4-b1)Man[(6-a1)Man[(6-a1)Man(2-a1)Man](3-a1)Man(2-a1)Man](3-a1)Man(2-a1)Man(2-a1)Man(3-a1)Glc(3-a1)Glc + beta-D-glucose in the cytosol. mannosyl-oligosaccharide glucosidase (asnglcnacglcnacman(man(manman)manman)manmanmanglcglc) (glc-B), encoded by GENE4067022. MetaNetX MNXR138595.
- Dolichyl diphosphate + H2O -> Dolichol phosphate + Phosphate in the cytosol. dolichyl-diphosphate_phosphohydrolase (EC 3.6.1.43), encoded by GENE4065333. MetaNetX MNXR97694.
- Dolichol phosphate + GDP-D-mannose -> Dolichyl phosphate D-mannose + GDP in the cytosol. dolichyl-phosphate_beta-D-mannosyltransferase, encoded by GENE4062416. MetaNetX MNXR97728.
- Dolichol phosphate + UDP-N-acetyl-D-glucosamine -> PP-Dol(-a1)GlcNAc + UMP in the cytosol. UDP-GlcNAc:dolichyl-phosphate_N-acetylglucosaminephosphotransferase, encoded by GENE4063433. MetaNetX MNXR100195.
- PP-Dol(-a1)GlcNAc + UDP-N-acetyl-D-glucosamine -> PP-Dol(-a1)GlcNAc(4-b1)GlcNAc + UDP in the cytosol. UDP-GlcNAc:dolichyl-pyrophosphoryl-GlcNAc GlcNAc transferase, encoded by GENE4068496 or GENE4075091. MetaNetX MNXR100199.
- Dolichol phosphate + UDP-glucose -> Dolichyl beta-D-glucosyl phosphate + UDP in the cytosol. dolichyl-phosphate_beta-glucosyltransferase (EC 2.4.1.117), encoded by GENE4066771. MetaNetX MNXR143423.

Genes: GENE4062062, GENE4068432, GENE4062332, GENE4067985, GENE4065333, GENE4067640, GENE4066717, GENE4062416, GENE4067416, GENE4065899, GENE4063433, GENE4068496, GENE4075091, GENE4067022, GENE4064889, GENE4066771, GENE4065979, GENE4068725, GENE4064765, GENE4066684, GENE4067484

Subsystem: glycan metabolism